Pathway: Lipoic acid metabolism - Staphylococcus aureus subsp. aureus USA300_FPR3757 (CA-MRSA)
KEGG pathway saa00785
Organism: Staphylococcus aureus subsp. aureus USA300_FPR3757 (CA-MRSA) (Prokaryotes > Bacteria > Bacilli > Staphylococcus)
Genes are placed on KEGG's reference pathway by orthology. The organism may not use every step.
Class: Metabolism > Metabolism of cofactors and vitamins

Pyruvate oxidation, pyruvate => acetyl-CoA (module M00307, complete in this genome)
1) Pyruvate + Thiamin diphosphate => 2-(alpha-Hydroxyethyl)thiamine diphosphate. Pyruvate + Thiamin diphosphate <=> 2-(alpha-Hydroxyethyl)thiamine diphosphate + CO2 (R00014, EC 1.2.4.1). Catalysed by pyruvate dehydrogenase E1 component subunit alpha: pdhA (SAUSA300_0993); pyruvate dehydrogenase E1 component subunit beta: pdhB (SAUSA300_0994).
2) 2-(alpha-Hydroxyethyl)thiamine diphosphate + Enzyme N6-(lipoyl)lysine <=> [Dihydrolipoyllysine-residue acetyltransferase] S-acetyldihydrolipoyllysine + Thiamin diphosphate (R03270, EC 1.2.4.1). Catalysed by pyruvate dehydrogenase E1 component subunit alpha: pdhA; pyruvate dehydrogenase E1 component subunit beta: pdhB.
3) [Dihydrolipoyllysine-residue acetyltransferase] S-acetyldihydrolipoyllysine => Acetyl-CoA + Enzyme N6-(dihydrolipoyl)lysine. Acetyl-CoA + Enzyme N6-(dihydrolipoyl)lysine <=> CoA + [Dihydrolipoyllysine-residue acetyltransferase] S-acetyldihydrolipoyllysine (R02569, EC 2.3.1.12). Catalysed by pyruvate dehydrogenase E2 component (dihydrolipoyllysine-residue acetyltransferase): SAUSA300_0995.
- Alternative to steps 1-3: Pyruvate => Acetyl-CoA. Pyruvate + CoA + NAD+ <=> Acetyl-CoA + CO2 + NADH + H+ (R00209, EC 1.2.1.104). Catalysed by pyruvate dehydrogenase E1 component subunit alpha: pdhA; pyruvate dehydrogenase E1 component subunit beta: pdhB; dihydrolipoyl dehydrogenase: lpdA (SAUSA300_1467), lpdA (SAUSA300_0996); pyruvate dehydrogenase E2 component (dihydrolipoyllysine-residue acetyltransferase): SAUSA300_0995.
4) Enzyme N6-(dihydrolipoyl)lysine <=> Enzyme N6-(lipoyl)lysine. Enzyme N6-(dihydrolipoyl)lysine + NAD+ <=> Enzyme N6-(lipoyl)lysine + NADH + H+ (R07618, EC 1.8.1.4). Catalysed by dihydrolipoyl dehydrogenase: lpdA.

Glycine cleavage system (module M00621, complete in this genome)
1) Glycine + Lipoylprotein <=> [Protein]-S8-aminomethyldihydrolipoyllysine + CO2 (R03425, EC 1.4.4.2). Catalysed by glycine cleavage system P protein (glycine dehydrogenase) subunit 1: SAUSA300_1497; glycine cleavage system P protein (glycine dehydrogenase) subunit 2: SAUSA300_1496.
2) [Protein]-S8-aminomethyldihydrolipoyllysine + Tetrahydrofolate <=> Dihydrolipoylprotein + 5,10-Methylenetetrahydrofolate + Ammonia (R04125, EC 2.1.2.10). Catalysed by glycine cleavage system T protein (aminomethyltransferase): gcvT (SAUSA300_1498).
3) Dihydrolipoylprotein <=> Lipoylprotein. Dihydrolipoylprotein + NAD+ <=> Lipoylprotein + NADH + H+ (R03815, EC 1.8.1.4). Catalysed by dihydrolipoyl dehydrogenase: lpdA.
4) From the substrate of step 2: Glycine + Tetrahydrofolate => Ammonia + 5,10-Methylenetetrahydrofolate. Glycine + Tetrahydrofolate + NAD+ <=> 5,10-Methylenetetrahydrofolate + Ammonia + CO2 + NADH + H+ (R01221, EC 1.4.1.27). Catalysed by glycine cleavage system P protein (glycine dehydrogenase) subunit 1: SAUSA300_1497; glycine cleavage system P protein (glycine dehydrogenase) subunit 2: SAUSA300_1496; dihydrolipoyl dehydrogenase: lpdA; glycine cleavage system T protein (aminomethyltransferase): gcvT; glycine cleavage system H protein: gcvH (SAUSA300_0791).

Lipoic acid biosynthesis, animals and bacteria, octanoyl-ACP => dihydrolipoyl-H => dihydrolipoyl-E2 (module M00883, complete in this genome)
1) Octanoyl-[acp] => [Glycine cleavage system H]-N6-octanoyl-L-lysine. Octanoyl-[acp] + Glycine cleavage system H <=> [Glycine cleavage system H]-N6-octanoyl-L-lysine + Acyl-carrier protein (R12428, EC 2.3.1.181). Catalysed by lipoyl(octanoyl) transferase: SAUSA300_1494.
2) [Glycine cleavage system H]-N6-octanoyl-L-lysine => Dihydrolipoylprotein. [Glycine cleavage system H]-N6-octanoyl-L-lysine + [Fe-S] cluster scaffold protein carrying a [4Fe-4S]2+ cluster + 2 S-Adenosyl-L-methionine + 2 Reduced [2Fe-2S] ferredoxin + 8 H+ <=> Dihydrolipoylprotein + [Fe-S] cluster scaffold protein + 2 Hydrogen sulfide + 4 Fe2+ + 2 L-Methionine + 2 5'-Deoxyadenosine + 2 Oxidized [2Fe-2S] ferredoxin (R12424, EC 2.8.1.8). Catalysed by lipoyl synthase: lipA (SAUSA300_0829).
3) Dihydrolipoylprotein => Enzyme N6-(dihydrolipoyl)lysine. Dihydrolipoylprotein + Lipoyl-carrier protein E2 <=> Glycine cleavage system H + Enzyme N6-(dihydrolipoyl)lysine (R12432, EC 2.3.1.204). Catalysed by lipoyl-[GcvH]:protein N-lipoyltransferase: SAUSA300_0571.

Further reactions
- [Lipoyl-carrier protein E2]-N6-octanoyl-L-lysine => Enzyme N6-(dihydrolipoyl)lysine. [Lipoyl-carrier protein E2]-N6-octanoyl-L-lysine + [Fe-S] cluster scaffold protein carrying a [4Fe-4S]2+ cluster + 2 S-Adenosyl-L-methionine + 2 Reduced [2Fe-2S] ferredoxin + 8 H+ <=> Enzyme N6-(dihydrolipoyl)lysine + [Fe-S] cluster scaffold protein + 2 Hydrogen sulfide + 4 Fe2+ + 2 L-Methionine + 2 5'-Deoxyadenosine + 2 Oxidized [2Fe-2S] ferredoxin (R12423, EC 2.8.1.8). Catalysed by lipoyl synthase: lipA.
- Links Enzyme N6-(dihydrolipoyl)lysine + 2-Methylpropanoyl-CoA and [Dihydrolipoyllysine-residue (2-methylpropanoyl)transferase] S-(2-methylpropanoyl)dihydrolipoyllysine. 2-Methylpropanoyl-CoA + Enzyme N6-(dihydrolipoyl)lysine <=> CoA + [Dihydrolipoyllysine-residue (2-methylpropanoyl)transferase] S-(2-methylpropanoyl)dihydrolipoyllysine (R02662, EC 2.3.1.168). Catalysed by 2-oxoisovalerate dehydrogenase E2 component (dihydrolipoyl transacylase): SAUSA300_1464.
- Links Enzyme N6-(dihydrolipoyl)lysine + (S)-2-Methylbutanoyl-CoA and [Dihydrolipoyllysine-residue (2-methylpropanoyl)transferase] S-(2-methylbutanoyl)dihydrolipoyllysine. (S)-2-Methylbutanoyl-CoA + Enzyme N6-(dihydrolipoyl)lysine <=> CoA + [Dihydrolipoyllysine-residue (2-methylpropanoyl)transferase] S-(2-methylbutanoyl)dihydrolipoyllysine (R03174, EC 2.3.1.168). Catalysed by 2-oxoisovalerate dehydrogenase E2 component (dihydrolipoyl transacylase): SAUSA300_1464.
- Links Enzyme N6-(dihydrolipoyl)lysine + 3-Methylbutanoyl-CoA and [Dihydrolipoyllysine-residue (2-methylpropanoyl)transferase] S-(3-methylbutanoyl)dihydrolipoyllysine. 3-Methylbutanoyl-CoA + Enzyme N6-(dihydrolipoyl)lysine <=> CoA + [Dihydrolipoyllysine-residue (2-methylpropanoyl)transferase] S-(3-methylbutanoyl)dihydrolipoyllysine (R04097, EC 2.3.1.168). Catalysed by 2-oxoisovalerate dehydrogenase E2 component (dihydrolipoyl transacylase): SAUSA300_1464.
- 2-Oxoglutarate + Thiamin diphosphate => 3-Carboxy-1-hydroxypropyl-ThPP. 2-Oxoglutarate + Thiamin diphosphate <=> 3-Carboxy-1-hydroxypropyl-ThPP + CO2 (R00621, EC 1.2.4.2). Catalysed by 2-oxoglutarate dehydrogenase E1 component: sucA (SAUSA300_1306).
- 3-Carboxy-1-hydroxypropyl-ThPP + Enzyme N6-(lipoyl)lysine <=> [Dihydrolipoyllysine-residue succinyltransferase] S-succinyldihydrolipoyllysine + Thiamin diphosphate (R03316, EC 1.2.4.2). Catalysed by 2-oxoglutarate dehydrogenase E1 component: sucA.
- Links Thiamin diphosphate + 3-Methyl-2-oxobutanoic acid and 2-Methyl-1-hydroxypropyl-ThPP. 3-Methyl-2-oxobutanoic acid + Thiamin diphosphate <=> 2-Methyl-1-hydroxypropyl-ThPP + CO2 (R07599, EC 1.2.4.4). Catalysed by 2-oxoisovalerate dehydrogenase E1 component subunit alpha: SAUSA300_1466; 2-oxoisovalerate dehydrogenase E1 component subunit beta: SAUSA300_1465.
- Links 2-Methyl-1-hydroxypropyl-ThPP + Enzyme N6-(lipoyl)lysine and Thiamin diphosphate + [Dihydrolipoyllysine-residue (2-methylpropanoyl)transferase] S-(2-methylpropanoyl)dihydrolipoyllysine. 2-Methyl-1-hydroxypropyl-ThPP + Enzyme N6-(lipoyl)lysine <=> [Dihydrolipoyllysine-residue (2-methylpropanoyl)transferase] S-(2-methylpropanoyl)dihydrolipoyllysine + Thiamin diphosphate (R07600, EC 1.2.4.4). Catalysed by 2-oxoisovalerate dehydrogenase E1 component subunit alpha: SAUSA300_1466; 2-oxoisovalerate dehydrogenase E1 component subunit beta: SAUSA300_1465.
- Links Thiamin diphosphate + 4-Methyl-2-oxopentanoate and 3-Methyl-1-hydroxybutyl-ThPP. 4-Methyl-2-oxopentanoate + Thiamin diphosphate <=> 3-Methyl-1-hydroxybutyl-ThPP + CO2 (R07601, EC 1.2.4.4). Catalysed by 2-oxoisovalerate dehydrogenase E1 component subunit alpha: SAUSA300_1466; 2-oxoisovalerate dehydrogenase E1 component subunit beta: SAUSA300_1465.
- Links 3-Methyl-1-hydroxybutyl-ThPP + Enzyme N6-(lipoyl)lysine and Thiamin diphosphate + [Dihydrolipoyllysine-residue (2-methylpropanoyl)transferase] S-(3-methylbutanoyl)dihydrolipoyllysine. 3-Methyl-1-hydroxybutyl-ThPP + Enzyme N6-(lipoyl)lysine <=> [Dihydrolipoyllysine-residue (2-methylpropanoyl)transferase] S-(3-methylbutanoyl)dihydrolipoyllysine + Thiamin diphosphate (R07602, EC 1.2.4.4). Catalysed by 2-oxoisovalerate dehydrogenase E1 component subunit alpha: SAUSA300_1466; 2-oxoisovalerate dehydrogenase E1 component subunit beta: SAUSA300_1465.
- Links Thiamin diphosphate + (S)-3-Methyl-2-oxopentanoic acid and 2-Methyl-1-hydroxybutyl-ThPP. (S)-3-Methyl-2-oxopentanoic acid + Thiamin diphosphate <=> 2-Methyl-1-hydroxybutyl-ThPP + CO2 (R07603, EC 1.2.4.4). Catalysed by 2-oxoisovalerate dehydrogenase E1 component subunit alpha: SAUSA300_1466; 2-oxoisovalerate dehydrogenase E1 component subunit beta: SAUSA300_1465.
- Links 2-Methyl-1-hydroxybutyl-ThPP + Enzyme N6-(lipoyl)lysine and Thiamin diphosphate + [Dihydrolipoyllysine-residue (2-methylpropanoyl)transferase] S-(2-methylbutanoyl)dihydrolipoyllysine. 2-Methyl-1-hydroxybutyl-ThPP + Enzyme N6-(lipoyl)lysine <=> [Dihydrolipoyllysine-residue (2-methylpropanoyl)transferase] S-(2-methylbutanoyl)dihydrolipoyllysine + Thiamin diphosphate (R07604, EC 1.2.4.4). Catalysed by 2-oxoisovalerate dehydrogenase E1 component subunit alpha: SAUSA300_1466; 2-oxoisovalerate dehydrogenase E1 component subunit beta: SAUSA300_1465.
- [Dihydrolipoyllysine-residue succinyltransferase] S-glutaryldihydrolipoyllysine => Enzyme N6-(dihydrolipoyl)lysine + Glutaryl-CoA. Glutaryl-CoA + Enzyme N6-(dihydrolipoyl)lysine <=> CoA + [Dihydrolipoyllysine-residue succinyltransferase] S-glutaryldihydrolipoyllysine (R02571, EC 2.3.1.61). Catalysed by 2-oxoglutarate dehydrogenase E2 component (dihydrolipoamide succinyltransferase): sucB (SAUSA300_1305).
- [Dihydrolipoyllysine-residue succinyltransferase] S-succinyldihydrolipoyllysine => Succinyl-CoA + Enzyme N6-(dihydrolipoyl)lysine. Succinyl-CoA + Enzyme N6-(dihydrolipoyl)lysine <=> CoA + [Dihydrolipoyllysine-residue succinyltransferase] S-succinyldihydrolipoyllysine (R02570, EC 2.3.1.61). Catalysed by 2-oxoglutarate dehydrogenase E2 component (dihydrolipoamide succinyltransferase): sucB.
- (R)-Lipoate => Lipoyl-AMP. ATP + (R)-Lipoate <=> Diphosphate + Lipoyl-AMP (R07770, EC 6.3.1.20). Catalysed by lipoate---protein ligase: SAUSA300_0930, SAUSA300_0328.
- Octanoic acid => [Lipoyl-carrier protein E2]-N6-octanoyl-L-lysine. ATP + Octanoic acid + Lipoyl-carrier protein E2 <=> [Lipoyl-carrier protein E2]-N6-octanoyl-L-lysine + AMP + Diphosphate (R12429, EC 6.3.1.20). Catalysed by lipoate---protein ligase: SAUSA300_0930, SAUSA300_0328.
- (R)-Lipoate => Lipoylprotein. ATP + (R)-Lipoate + Glycine cleavage system H <=> Lipoylprotein + AMP + Diphosphate (R12433, EC 6.3.1.20). Catalysed by lipoate---protein ligase: SAUSA300_0930, SAUSA300_0328.
- Dihydrolipoate => Dihydrolipoyl-AMP. ATP + Dihydrolipoate <=> Dihydrolipoyl-AMP + Diphosphate (R12434). Catalysed by lipoate---protein ligase: SAUSA300_0930, SAUSA300_0328.
- (R)-Lipoate => Enzyme N6-(lipoyl)lysine. ATP + (R)-Lipoate + Lipoyl-carrier protein E2 <=> Enzyme N6-(lipoyl)lysine + AMP + Diphosphate (R12449, EC 6.3.1.20). Catalysed by lipoate---protein ligase: SAUSA300_0930, SAUSA300_0328.

Modules complete in this genome
- Glycine cleavage system (M00621)
- Pyruvate oxidation, pyruvate => acetyl-CoA (M00307)
- Lipoic acid biosynthesis, animals and bacteria, octanoyl-ACP => dihydrolipoyl-H => dihydrolipoyl-E2 (M00883)
